AGORA2 Escherichia coli P0298942 14: Reactions with no subsystem
Organism: Escherichia coli P0298942 14
38 reactions and 12 genes.

- ADP [cytosol] + 4 H+ [periplasm] + phosphate [cytosol] → ATP [cytosol] + H2O [cytosol] + 3 H+ [cytosol]. ATP synthase (four protons for one ATP), periplasmatic, no gene assigned.
- 2 H+ [cytosol] + 0.5 O2 [cytosol] + Ubiquinol-8 [cytosol] → H2O [cytosol] + 2 H+ [periplasm] + Ubiquinone-8 [cytosol]. cytochrome oxidase bd (ubiquinol-8: 2 protons), periplasmatic, no gene assigned.
- Formate [cytosol] + 3 H+ [cytosol] + Ubiquinone-8 [cytosol] → CO2 [cytosol] + 2 H+ [periplasm] + Ubiquinol-8 [cytosol]. formate dehydrogenase (quinone-8: 2 protons), periplasmatic, no gene assigned.
- Reduced FMN + Isethionic acid + O2 → FMN + glycolaldehyde + H2O + H+ + Sulfite in the cytosol. FMNH2-dependent monooxygenase (EC 1.14.14.5), encoded by ECP029894214_RS17245.
- Reduced FMN + methanesulfonate + O2 → formaldehyde + FMN + H2O + H+ + Sulfite in the cytosol. FMNH2-dependent monooxygenase (methanesulfonate) (EC 1.14.14.34, 1.14.14.5, 1.14.14.), encoded by ECP029894214_RS17245.
- ethanesulfonate + Reduced FMN + O2 → Acetaldehyde + FMN + H2O + H+ + Sulfite in the cytosol. FMNH2-dependent monooxygenase (ethanesulfonate), encoded by ECP029894214_RS17245.
- butanesulfonate + Reduced FMN + O2 → Butanal + FMN + H2O + H+ + Sulfite in the cytosol. FMNH2-dependent monooxygenase (butanesulfonate) (EC 1.14.14.5), encoded by ECP029894214_RS17245.
- Reduced FMN + hexanesulfonate + O2 → FMN + H2O + H+ + hexanal + Sulfite in the cytosol. FMN-dependent monooxygenase (hexanesulfonate), encoded by ECP029894214_RS17245.
- Reduced FMN + O2 + sulfoacetate → FMN + glyoxylate + H2O + H+ + Sulfite in the cytosol. FMNH2-dependent monooxygenase (sulfoacetate), encoded by ECP029894214_RS17245.
- Reduced ferredoxin + NADP+ → Oxidized ferredoxin + H+ + NADPH in the cytosol. frdo (EC 1.18.1.2), encoded by ECP029894214_RS02600.
- Reduced ferredoxin → Oxidized ferredoxin + Hydrogen in the cytosol. hydrogen:ferredoxin oxidoreductase (EC 1.12.7.2), no gene assigned.
- Hydrogen [cytosol] + 2 H+ [cytosol] + Ubiquinone-8 [cytosol] → 2 H+ [periplasm] + Ubiquinol-8 [cytosol]. hydrogenase (ubiquinone-8: 2 protons), periplasmatic, no gene assigned.
- Hydrogen [cytosol] + 2 H+ [cytosol] + Menaquinone 8 [cytosol] → 2 H+ [periplasm] + Menaquinol 8 [cytosol]. Hydrogenase (menaquinone8: 2 protons), periplasmatic, no gene assigned.
- 4 H+ [cytosol] + Menaquinol 8 [cytosol] + 0.5 O2 [cytosol] → H2O [cytosol] + 4 H+ [periplasm] + Menaquinone 8 [cytosol]. Cytochrome oxidase, proton pump (Menaquinol), periplasmatic, no gene assigned.
- H+ + Menaquinone 8 + NADH → Menaquinol 8 + NAD+ in the cytosol. NADH dehydrogenase (menaquinone-8 & 0 protons) (EC 1.6.5.3), encoded by ECP029894214_RS16440.
- 2 H+ [cytosol] + Menaquinol 8 [cytosol] + 0.5 O2 [cytosol] → H2O [cytosol] + 2 H+ [periplasm] + Menaquinone 8 [cytosol]. cytochrome oxidase bd (menaquinol-8: 2 protons), periplasmatic, no gene assigned.
- 0.0079397 10-Formyltetrahydrofolate + 0.0079397 2-Demethylmenaquinone 8 + 0.0079397 5-Methyltetrahydrofolate + 0.0079397 acyl carrier protein + 0.0018061 Peptidoglycan polymer (n subunits) + 0.0079397 Adenosylcobalamin + 0.26756 L-alanine + 0.0079397 S-Adenosyl-L-methionine + 0.1934 L-arginine + 0.14833 L-asparagine + 0.14833 L-aspartate + 41.2914 ATP + 0.0079397 calcium(2+) + 0.0079397 Chloride + 0.0085871 cardiolipin (tetraoctadecanoyl, n-C18:0) + 0.0085871 cardiolipin (14-methyl-hexadecanoyl, anteiso-C17) + 0.0085871 cardiolipin (15-methyl-hexadecanoyl, iso-C17) + 0.0079397 CoA + 0.0079397 Co2+ + 0.025039 core oligosaccharide lipid A + 0.026124 CTP + 0.0079397 Cu2+ + 0.056954 L-cysteine + 0.013302 dATP + 0.013571 dCTP + 0.013571 dGTP + DNA replication + 0.02504 dTDP-L-rhamnose + 0.013302 dTTP + 0.0079397 FAD + 0.0079397 Fe2+ + 0.0079397 Fe3+ + 0.261 L-glutamine + 0.261 L-glutamate + 0.40933 Glycine + 0.0079397 Reduced glutathione + 0.042403 GTP + 41.257 H+ + 0.081948 L-histidine + 0.27043 L-isoleucine + 0.0079397 potassium + 0.02504 KDO(2)-lipid IV(A) with laurate + 0.34746 L-leucine + 0.3237 L-lysine + 0.1135 L-methionine + 0.0079397 magnesium + 0.0079397 Mn2+ + 0.0079397 Menaquinone 8 + 0.0079397 NAD+ + 0.0079397 NADP+ + 0.0085871 phosphatidylethanolamine (dioctadecanoyl, n-C18:0) + 0.0085871 Phosphatidylethanolamine (14-methyl-hexadecanoyl, anteiso-C17) + 0.0085871 Phosphatidylethanolamine (15-methyl-hexadecanoyl, iso-C17) + 0.0085871 Phosphatidylglycerol (dioctadecanoyl, n-C18:0) + 0.0085871 Phosphatidylglycerol (14-methyl-hexadecanoyl, anteiso-C17) + 0.0085871 Phosphatidylglycerol (15-methyl-hexadecanoyl, iso-C17) + 0.17619 L-phenylalanine + 0.0079397 Protoheme + 0.16103 L-proline + Protein biosynthesis + 0.0079397 Putrescine + 0.0079397 Pyridoxal 5-phosphate + 0.0079397 Ubiquinone-8 + 0.0079397 Riboflavin + RNA transcription + 0.21675 L-serine + 0.0079397 Siroheme + 0.0079397 sulfate + 0.0079397 Spermidine + 0.0079397 5,6,7,8-Tetrahydrofolate + 0.0079397 Thiamine diphosphate + 0.18684 L-threonine + 0.054496 L-tryptophan + 0.11104 L-tyrosine + 0.0018061 Undecaprenyl diphosphate + 0.028225 UTP + 0.30772 L-valine + 0.0079397 Zinc → 0.0072242 Peptidoglycan polymer (n-1 subunits) + 41.257 ADP + 0.0079397 apoprotein + Produced biomass + 0.0079397 Cobinamide + 0.0079397 5,6-Dimethylbenzimidazole + 45.354 H2O + 41.2491 phosphate + 0.18489 Diphosphate in the cytosol. bio1, no gene assigned.
- Dimethyl sulfoxide + Menaquinol 8 → Dimethyl sulfide + H2O + Menaquinone 8 in the cytosol. Dimethyl sulfoxide reductase (Menaquinol 8) (EC 1.8.5.3), encoded by ECP029894214_RS17450 and ECP029894214_RS17445 and ECP029894214_RS17455.
- Dimethyl sulfoxide [periplasm] + Menaquinol 8 [cytosol] → Dimethyl sulfide [periplasm] + H2O [periplasm] + Menaquinone 8 [cytosol]. Dimethyl sulfoxide reductase (Menaquinol), periplasmatic, no gene assigned.
- 2 H+ [periplasm] + 3 Menaquinol 8 [cytosol] + Nitrite [periplasm] → 2 H2O [periplasm] + 3 Menaquinone 8 [cytosol] + Ammonium [periplasm]. Ammonia-forming cytochrome c nitrite reductase, periplasmic (Menaquinol), periplasmatic, no gene assigned.
- 2 H+ [cytosol] + Menaquinol 8 [cytosol] + Nitrate [cytosol] → H2O [cytosol] + 2 H+ [periplasm] + Menaquinone 8 [cytosol] + Nitrite [cytosol]. Nitrate reductase (Menaquinol-8), periplasmatic, no gene assigned.
- 5 H+ + 3 NADH + Nitrite → 2 H2O + 3 NAD+ + Ammonium in the cytosol. nitrite Reductase (NADH) (EC 1.7.1.15), encoded by 1116150.3.4038_50.peg.
- 5 H+ + 3 NADPH + Nitrite → 2 H2O + 3 NADP+ + Ammonium in the cytosol. Nitrite reductase (NADP) (EC 1.7.1.4), encoded by 1116150.3.4038_50.peg.
- 6 Ferricytochrome c + 2 H2O + Ammonium ⇌ 6 Ferrocytochrome C + 8 H+ + Nitrite in the cytosol. Cytochrome c nitrite reductase (EC 1.7.2.2), encoded by ECP029894214_RS01945.
- Menaquinol 8 [cytosol] + Nitrate [periplasm] → H2O [periplasm] + Menaquinone 8 [cytosol] + Nitrite [periplasm]. Respiratory nitrate reductase, periplasmic (Menaquinol), periplasmatic, no gene assigned.
- 2 H+ [periplasm] + Nitrite [periplasm] + 3 Ubiquinol-8 [cytosol] → 2 H2O [periplasm] + Ammonium [periplasm] + 3 Ubiquinone-8 [cytosol]. Ammonia-forming cytochrome c nitrite reductase, periplasmic (Ubiquinol), periplasmatic, no gene assigned.
- H+ + Menaquinol 8 + Trimethylamine N-oxide → H2O + Menaquinone 8 + trimethylamine in the cytosol. Trimethylamine N-oxide reductase (menaquinol 8) (EC 1.6.6.9), encoded by ECP029894214_RS17445 and ECP029894214_RS17455 and ECP029894214_RS17450.
- H+ [periplasm] + Menaquinol 8 [cytosol] + Trimethylamine N-oxide [periplasm] → H2O [periplasm] + Menaquinone 8 [cytosol] + trimethylamine [periplasm]. Trimethylamine N-oxide reductase menaquinol 8 (extracellular) irreversible, periplasmatic, no gene assigned.
- 2-Demethylmenaquinol 8 [cytosol] + H+ [periplasm] + Trimethylamine N-oxide [periplasm] ⇌ 2-Demethylmenaquinone 8 [cytosol] + H2O [periplasm] + trimethylamine [periplasm]. Trimethylamine N-oxide reductase demethylmenaquinol 8 (extracellular), periplasmatic, no gene assigned.
- 2-Demethylmenaquinone 8 + Hydrogen → 2-Demethylmenaquinol 8 in the cytosol. Hydrogenase (Demethylmenaquinone-8: 2 protons) (EC 1.12.99.6), encoded by (ECP029894214_RS17055 or ECP029894214_RS06850) and (ECP029894214_RS06835 or ECP029894214_RS17060).
- 2-Demethylmenaquinol 8 + Dimethyl sulfoxide → 2-Demethylmenaquinone 8 + Dimethyl sulfide + H2O in the cytosol. Dimethyl sulfoxide reductase (Demethylmenaquinol 8) (EC 1.8.5.3), encoded by ECP029894214_RS17445 and ECP029894214_RS17455 and ECP029894214_RS17450.
- 2-Demethylmenaquinone 8 + H+ + NADH → 2-Demethylmenaquinol 8 + NAD+ in the cytosol. NADH dehydrogenase (demethylmenaquinone-8 & 0 protons) (EC 1.6.5.3), encoded by ECP029894214_RS16440.
- 2-Demethylmenaquinol 8 [cytosol] + Dimethyl sulfoxide [periplasm] → 2-Demethylmenaquinone 8 [cytosol] + Dimethyl sulfide [periplasm] + H2O [periplasm]. Dimethyl sulfoxide reductase (2-demethylmenaquinone), periplasmatic, no gene assigned.
- 2-Demethylmenaquinol 8 + H+ + Trimethylamine N-oxide → 2-Demethylmenaquinone 8 + H2O + trimethylamine in the cytosol. Trimethylamine N-oxide reductase (demethylmenaquinol 8) (EC 1.6.6.9), encoded by ECP029894214_RS17455 and ECP029894214_RS17445 and ECP029894214_RS17450.
- H+ + NADH + Ubiquinone-8 → NAD+ + Ubiquinol-8 in the cytosol. NADH dehydrogenase (ubiquinone-8 ) (EC 1.6.5.3), encoded by ECP029894214_RS16440.
- 4.5 H+ [cytosol] + NADH [cytosol] + Ubiquinone-8 [cytosol] → 3.5 H+ [periplasm] + NAD+ [cytosol] + Ubiquinol-8 [cytosol]. NADH dehydrogenase (ubiquinone-8 & 3.5 protons), periplasmatic, no gene assigned.
- 2 H+ [cytosol] + Nitrate [cytosol] + Ubiquinol-8 [cytosol] → H2O [cytosol] + 2 H+ [periplasm] + Nitrite [cytosol] + Ubiquinone-8 [cytosol]. Nitrate reductase (Ubiquinol-8), periplasmatic, no gene assigned.
- Nitrate [periplasm] + Ubiquinol-8 [cytosol] → H2O [periplasm] + Nitrite [periplasm] + Ubiquinone-8 [cytosol]. Respiratory nitrate reductase, periplasmic (Ubiquinol), periplasmatic, no gene assigned.

Genes: ECP029894214_RS17450, ECP029894214_RS17445, ECP029894214_RS17455, ECP029894214_RS17245, ECP029894214_RS02600, ECP029894214_RS17055, ECP029894214_RS06850, ECP029894214_RS06835, ECP029894214_RS17060, ECP029894214_RS16440, 1116150.3.4038_50.peg, ECP029894214_RS01945